anhydromuropeptides recycling I in Ruminococcus bromii
Subsystem of Generated by homology with MetaCyc database (JunGeng/Microbiota-D3), a genome-scale metabolic model of Ruminococcus bromii. It holds 5 reactions and 6 genes.

reaction | equation | compartment | EC | gene rule | PMID
phosphoglucosamine mutase | D-Glucosamine phosphate <-> alpha-D-glucosamine 1-phosphate | system | 5.4.2.10 | WP_092978724.1 | -
glucosamine-1-phosphate N-acetyltransferase;glucosamine-1-phosphate acetyltransferase | acetyl-CoA + alpha-D-glucosamine 1-phosphate -> CoA + N-acetyl-alpha-D-glucosamine 1-phosphate + H+ | system | 2.3.1.157 | WP_092973726.1 or WP_092974994.1 | -
UDP-N-acetylglucosamine pyrophosphorylase;N-acetylglucosamine-1-phosphate uridylyltransferase;N-acetylglucosamine-1-phosphate uridyltransferase;UDP-N-acetylglucosamine diphosphorylase | N-acetyl-alpha-D-glucosamine 1-phosphate + H+ + UTP -> diphosphate + UDP-N-acetyl-alpha-D-glucosamine | system | 2.7.7.23 | WP_092973726.1 or WP_092974994.1 | -
UDP-N-acetylglucosamine 1-carboxyvinyltransferase;UDP-N-acetylglucosamine enolpyruvyl transferase | phosphoenolpyruvate + UDP-N-acetyl-alpha-D-glucosamine -> phosphate + UDP-N-acetyl-alpha-D-glucosamine-enolpyruvate | system | 2.5.1.7 | WP_092977472.1 or WP_092978221.1 | -
UDP-N-acetylenolpyruvylglucosamine reductase;UDP-N-acetylenolpyruvoylglucosamine reductase | NADPH + H+ + UDP-N-acetyl-alpha-D-glucosamine-enolpyruvate -> NADP+ + UDP-N-acetyl-alpha-D-muramate | system | 1.3.1.98 | WP_092975765.1 | -

Genes: WP_092978724.1, WP_092973726.1, WP_092974994.1, WP_092975765.1, WP_092977472.1, WP_092978221.1